Teichoic acid biosynthesis - Corynebacterium pseudotuberculosis C231
KEGG pathway cpq00552
Organism: Corynebacterium pseudotuberculosis C231 (Prokaryotes > Bacteria > Actinomycetota > Corynebacterium)
The steps and any description are KEGG's general ones. This genome's genes are matched to them by orthology.
Class: Metabolism > Glycan biosynthesis and metabolism

Reactions
- di-trans,poly-cis-Undecaprenyl diphosphate => di-trans,poly-cis-Undecaprenyl phosphate. di-trans,poly-cis-Undecaprenyl diphosphate + H2O <=> di-trans,poly-cis-Undecaprenyl phosphate + Orthophosphate (R05627, EC 3.6.1.27). Catalysed by undecaprenyl-diphosphatase: CPC231_05305.
- UDP-N-acetyl-D-glucosamine + di-trans,poly-cis-Undecaprenyl phosphate => N-Acetyl-alpha-D-glucosaminyl-diphospho-ditrans,octacis-undecaprenol. UDP-N-acetyl-D-glucosamine + di-trans,poly-cis-Undecaprenyl phosphate <=> N-Acetyl-alpha-D-glucosaminyl-diphospho-ditrans,octacis-undecaprenol + UMP (R12859, EC 2.7.8.33). Catalysed by UDP-GlcNAc:undecaprenyl-phosphate/decaprenyl-phosphate GlcNAc-1-phosphate transferase: CPC231_04230.
